One subsystem of NT5001 (franciscozorrilla/melanie_screen_GEMs), a genome-scale metabolic model of an organism or community that the file does not name: 23 reactions and 24 genes.
The model file names no subsystems; reactions are grouped by the subsystem or pathway that their identifiers have in BiGG, VMH, KEGG or MetaCyc, so a group may be only a fragment of its pathway.

- L-Aspartate + GTP + IMP -> N6-(1,2-Dicarboxyethyl)-AMP + GDP + 2 H+ + Phosphate in the cytosol. Adenylosuccinate synthase (EC 6.3.4.4), encoded by NZ_AP025240_1_2006.
- N6-(1,2-Dicarboxyethyl)-AMP <-> AMP + Fumarate in the cytosol. Adenylsuccinate lyase (EC 4.3.2.2), encoded by NZ_AP025240_1_1653.
- (S)-2-[5-Amino-1-(5-phospho-D-ribosyl)imidazole-4-carboxamido]succinate <-> 5-Amino-1-(5-Phospho-D-ribosyl)imidazole-4-carboxamide + Fumarate in the cytosol. Adenylosuccinate lyase (EC 4.3.2.2), encoded by NZ_AP025240_1_1653.
- 10-Formyltetrahydrofolate + 5-Amino-1-(5-Phospho-D-ribosyl)imidazole-4-carboxamide <-> 5-Formamido-1-(5-phospho-D-ribosyl)imidazole-4-carboxamide + 5,6,7,8-Tetrahydrofolate in the cytosol. Phosphoribosylaminoimidazolecarboxamide formyltransferase (EC 2.1.2.3), encoded by NZ_AP025240_1_1719 or NZ_AP025240_1_1807.
- H2O + IMP <-> 5-Formamido-1-(5-phospho-D-ribosyl)imidazole-4-carboxamide in the cytosol. IMP cyclohydrolase (EC 3.5.4.10), encoded by NZ_AP025240_1_1719 or NZ_AP025240_1_1807.
- 10-Formyltetrahydrofolate + N1-(5-Phospho-D-ribosyl)glycinamide <-> N2-Formyl-N1-(5-phospho-D-ribosyl)glycinamide + H+ + 5,6,7,8-Tetrahydrofolate in the cytosol. Phosphoribosylglycinamide formyltransferase (EC 2.1.2.2), encoded by NZ_AP025240_1_1150 or NZ_AP025240_1_2775.
- ATP + N2-Formyl-N1-(5-phospho-D-ribosyl)glycinamide + L-Glutamine + H2O -> ADP + 2-(Formamido)-N1-(5-phospho-D-ribosyl)acetamidine + L-Glutamate + H+ + Phosphate in the cytosol. Phosphoribosylformylglycinamidine synthase (EC 6.3.5.3), encoded by NZ_AP025240_1_91.
- ATP + 2-(Formamido)-N1-(5-phospho-D-ribosyl)acetamidine -> ADP + 5-amino-1-(5-phospho-D-ribosyl)imidazole + 2 H+ + Phosphate in the cytosol. Phosphoribosylaminoimidazole synthase (EC 6.3.3.1), encoded by NZ_AP025240_1_105.
- L-Aspartate + Carbamoyl phosphate -> N-Carbamoyl-L-aspartate + H+ + Phosphate in the cytosol. Aspartate carbamoyltransferase (EC 2.1.3.2), encoded by NZ_AP025240_1_3415 or NZ_AP025240_1_3972 or (NZ_AP025240_1_3415 and NZ_AP025240_1_3416).
- (S)-Dihydroorotate + H2O <-> N-Carbamoyl-L-aspartate + H+ in the cytosol. Dihydroorotase (EC 3.5.2.3), encoded by NZ_AP025240_1_2160 or NZ_AP025240_1_3972.
- ATP + L-Glutamine + H2O + UTP -> ADP + CTP + L-Glutamate + 2 H+ + Phosphate in the cytosol. CTP synthase (glutamine) (EC 6.3.4.2), encoded by NZ_AP025240_1_3429.
- (S)-Dihydroorotate + Menaquinone 8 -> Menaquinol 8 + Orotate in the cytosol. Dihydroorotic acid (menaquinone-8), encoded by NZ_AP025240_1_3384 or (NZ_AP025240_1_3383 and NZ_AP025240_1_3384).
- Orotidine 5'-phosphate + Diphosphate <-> Orotate + 5-Phospho-alpha-D-ribose 1-diphosphate in the cytosol. Orotate phosphoribosyltransferase (EC 2.4.2.10), encoded by NZ_AP025240_1_977.
- L-Glutamine + H2O + 5-Phospho-alpha-D-ribose 1-diphosphate -> L-Glutamate + Diphosphate + 5-Phospho-beta-D-ribosylamine in the cytosol. Glutamine phosphoribosyldiphosphate amidotransferase (EC 2.4.2.14), encoded by NZ_AP025240_1_3788 or NZ_AP025240_1_3974.
- ATP + Glycine + 5-Phospho-beta-D-ribosylamine <-> ADP + N1-(5-Phospho-D-ribosyl)glycinamide + H+ + Phosphate in the cytosol. Phosphoribosylglycinamide synthase (EC 6.3.4.13), encoded by NZ_AP025240_1_1196.
- ATP + Formate + N1-(5-Phospho-D-ribosyl)glycinamide -> ADP + N2-Formyl-N1-(5-phospho-D-ribosyl)glycinamide + H+ + Phosphate in the cytosol. GAR transformylase-T (EC 2.1.2.-), encoded by NZ_AP025240_1_2775.
- (S)-Dihydroorotate + O2 -> Hydrogen peroxide + Orotate in the cytosol. Dihydoorotic acid dehydrogenase  irreversible (EC 1.3.99.11), encoded by NZ_AP025240_1_3384.
- H2O + IMP + NAD+ -> H+ + NADH + Xanthosine 5'-phosphate in the cytosol. IMP dehydrogenase (EC 1.1.1.205), encoded by NZ_AP025240_1_489.
- ATP + Ammonium + Xanthosine 5'-phosphate -> AMP + GMP + 2 H+ + Diphosphate in the cytosol. GMP synthase (EC 6.3.5.2), encoded by NZ_AP025240_1_3553.
- DATP + GMP <-> DADP + GDP in the cytosol. Guanylate kinase  GMPdATP (EC 2.7.4.8), encoded by NZ_AP025240_1_1672.
- ATP + L-Glutamine + H2O + Xanthosine 5'-phosphate -> AMP + L-Glutamate + GMP + 2 H+ + Diphosphate in the cytosol. GMP synthase (EC 6.3.5.2), encoded by NZ_AP025240_1_3553.
- H+ + Orotidine 5'-phosphate -> CO2 + UMP in the cytosol. Orotidine-5'-phosphate decarboxylase (EC 4.1.1.23), encoded by NZ_AP025240_1_107.
- 5-amino-1-(5-phospho-D-ribosyl)imidazole-4-carboxylate + L-Aspartate + ATP -> (S)-2-[5-Amino-1-(5-phospho-D-ribosyl)imidazole-4-carboxamido]succinate + ADP + H+ + Phosphate in the cytosol. Phosphoribosylaminoimidazolesuccinocarboxamide synthase (EC 6.3.2.6), encoded by NZ_AP025240_1_2535.

Genes: NZ_AP025240_1_1653, NZ_AP025240_1_2006, NZ_AP025240_1_1719, NZ_AP025240_1_1807, NZ_AP025240_1_3415, NZ_AP025240_1_3972, NZ_AP025240_1_3416, NZ_AP025240_1_3429, NZ_AP025240_1_3384, NZ_AP025240_1_3383, NZ_AP025240_1_2160, NZ_AP025240_1_1150, NZ_AP025240_1_2775, NZ_AP025240_1_1672, NZ_AP025240_1_3788, NZ_AP025240_1_3974, NZ_AP025240_1_3553, NZ_AP025240_1_489, NZ_AP025240_1_107, NZ_AP025240_1_977, NZ_AP025240_1_1196, NZ_AP025240_1_105, NZ_AP025240_1_2535, NZ_AP025240_1_91

Subsystem: Purine and Pyrimidine Biosynthesis